Riboflavin metabolism in Pseudomonas putida KT2440
Subsystem of RA6 (SystemsBioinformatics/pub-data), a genome-scale metabolic model of Pseudomonas putida KT2440. It holds 12 reactions and 13 genes.

1. GTP 7,8-8,9-dihydrolase (diphosphate-forming) (R00425), EC 3.5.4.25
   3 H2O + GTP <-> Diphosphate + Formate + 2,5-Diamino-6-(5-phospho-D-ribosylamino)pyrimidin-4(3H)-one  (system)
   Genes: PP_0522 or PP_0530 or PP_0516 or PP_3813

2. D-ribulose 5-phosphate formate-lyase (L-3,4-dihydroxybutan-2-one 4-phosphate-forming) (R07281), EC 4.1.99.12
   D-Ribulose 5-phosphate <-> Formate + L-3,4-Dihydroxybutan-2-one 4-phosphate  (system)
   Genes: PP_0522 or PP_0530 or PP_0516 or PP_3813

3. 5-amino-6-(D-ribitylamino)uracil butanedionetransferase (R04457), EC 2.5.1.78
   5-Amino-6-(1-D-ribitylamino)uracil + L-3,4-Dihydroxybutan-2-one 4-phosphate <-> 2 H2O + Orthophosphate + 6,7-Dimethyl-8-(D-ribityl)lumazine  (system)
   Genes: PP_0517

4. 6,7-Dimethyl-8-(1-D-ribityl)lumazine:6,7-dimethyl-8-(1-D-ribityl)lumazine 2,3-butanediyltransferase (R00066), EC 2.5.1.9
   2 6,7-Dimethyl-8-(D-ribityl)lumazine <-> Riboflavin + 5-Amino-6-(1-D-ribitylamino)uracil  (system)
   Genes: PP_0515 or PP_2916

5. riboflavin-5-phosphate phosphohydrolase (R00548), EC 3.1.3.2, 3.1.3.102
   H2O + FMN <-> Orthophosphate + Riboflavin  (system)
   Genes: PP_5231

6. ATP:riboflavin 5'-phosphotransferase (R00549), EC 2.7.1.26
   ATP + Riboflavin <-> ADP + FMN  (system)
   Genes: PP_0602

7. ATP:FMN adenylyltransferase (R00161), EC 2.7.7.2
   ATP + FMN <-> Diphosphate + FAD  (system)
   Genes: PP_0602

8. FMNH2:NAD+ oxidoreductase (R05705), EC 1.5.1.36, 1.5.1.39, 1.5.1.41, 1.5.1.42
   NAD+ + Reduced FMN <-> NADH + FMN + H+  (system)
   Genes: PP_2490

9. FMNH2:NADP+ oxidoreductase (R05706), EC 1.5.1.38, 1.5.1.39, 1.5.1.-
   NADP+ + Reduced FMN <-> NADPH + FMN + H+  (system)
   Genes: PP_2764 or PP_0236 or PP_2490

10. 5-amino-6-(5-phospho-D-ribitylamino)uracil phosphohydrolase (R07280), EC 3.1.3.104
   H2O + 5-Amino-6-(5'-phospho-D-ribitylamino)uracil <-> Orthophosphate + 5-Amino-6-(1-D-ribitylamino)uracil  (system)
   Genes: PP_5231

11. 2,5-Diamino-6-hydroxy-4-(5-phosphoribosylamino)-pyrimidine 2-aminohydrolase (R03459), EC 3.5.4.26
   H2O + 2,5-Diamino-6-(5-phospho-D-ribosylamino)pyrimidin-4(3H)-one <-> Ammonia + 5-Amino-6-(5'-phosphoribosylamino)uracil  (system)
   Genes: PP_0514

12. 5-amino-6-(5-phosphoribitylamino)uracil:NADP+ 1'-oxidoreductase (R03458), EC 1.1.1.193
   NADP+ + 5-Amino-6-(5'-phospho-D-ribitylamino)uracil <-> NADPH + H+ + 5-Amino-6-(5'-phosphoribosylamino)uracil  (system)
   Genes: PP_0514

Genes: PP_0515, PP_2916, PP_0602, PP_0522, PP_0530, PP_0516, PP_3813, PP_5231, PP_0514, PP_0517, PP_2490, PP_2764, PP_0236